# Biosynthesis of secondary metabolites - Sulfurimonas diazotrophicus (part 2 of 2)
KEGG pathway sdiz01110
Organism: Sulfurimonas diazotrophicus (Prokaryotes > Bacteria > Campylobacterota > Sulfurimonas)
The steps and any description are KEGG's general ones. This genome's genes are matched to them by orthology.
Only part of this genome's gene assignments is listed here.

[Further reactions]
  2-Methoxy-6-all-trans-polyprenyl-1,4-benzoquinol <=> 5-Methoxy-2-methyl-3-(all-trans-polyprenyl)benzene-1,4-diol. S-Adenosyl-L-methionine + 2-Methoxy-6-all-trans-polyprenyl-1,4-benzoquinol <=> S-Adenosyl-L-homocysteine + 5-Methoxy-2-methyl-3-(all-trans-polyprenyl)benzene-1,4-diol (R09737, EC 2.1.1.201). Catalysed by demethylmenaquinone methyltransferase / 2-methoxy-6-polyprenyl-1,4-benzoquinol methylase: ubiE.
  Anthraniloyl-CoA <=> 2-Methylquinolin-4-ol. Anthraniloyl-CoA + 2 Malonyl-CoA <=> 2-Methylquinolin-4-ol + 3 CO2 + 3 CoA (R12049, EC 2.3.1.-). Catalysed by acyl carrier protein: acpP (WCY31_02200).
  Indoleglycerol phosphate <=> Indole. Indoleglycerol phosphate <=> Indole + D-Glyceraldehyde 3-phosphate (R02340, EC 4.2.1.20). Catalysed by tryptophan synthase alpha chain: trpA.
  L-Methionine <=> S-Adenosyl-L-methionine. Orthophosphate + Diphosphate + S-Adenosyl-L-methionine <=> ATP + L-Methionine + H2O (R00177, EC 2.5.1.6). Catalysed by S-adenosylmethionine synthetase: metK (WCY31_03140).
  Citrate <=> cis-Aconitate. Citrate <=> cis-Aconitate + H2O (R01325, EC 4.2.1.3). Catalysed by aconitate hydratase 2 / 2-methylisocitrate dehydratase: acnB (WCY31_05230).
  cis-Aconitate <=> Isocitrate. Isocitrate <=> cis-Aconitate + H2O (R01900, EC 4.2.1.3). Catalysed by aconitate hydratase 2 / 2-methylisocitrate dehydratase: acnB.
  (S)-Malate <=> Oxaloacetate. (S)-Malate + NAD+ <=> Oxaloacetate + NADH + H+ (R00342, EC 1.1.1.37). Catalysed by malate dehydrogenase: mdh (WCY31_06570).
  ADP-glucose <=> Amylose. ADP-glucose + Amylose <=> ADP + Amylose (R02421, EC 2.4.1.21). Catalysed by starch synthase: glgA (WCY31_06755).
  Amylose <=> Starch (R02110, EC 2.4.1.18). Catalysed by 1,4-alpha-glucan branching enzyme: glgB (WCY31_06750).
  L-Homoserine <=> O-Phospho-L-homoserine. ATP + L-Homoserine <=> ADP + O-Phospho-L-homoserine (R01771, EC 2.7.1.39). Catalysed by homoserine kinase: thrB (WCY31_09525).
  O-Phospho-L-homoserine <=> L-Threonine. O-Phospho-L-homoserine + H2O <=> L-Threonine + Orthophosphate (R01466, EC 4.2.3.1). Catalysed by threonine synthase: thrC (WCY31_07105).
  Chorismate <=> Prephenate (R01715, EC 5.4.99.5). Catalysed by chorismate mutase / prephenate dehydratase: pheA (WCY31_10780).
  Prephenate <=> Phenylpyruvate. Prephenate <=> Phenylpyruvate + H2O + CO2 (R01373, EC 4.2.1.51). Catalysed by chorismate mutase / prephenate dehydratase: pheA.
  Phenylpyruvate <=> L-Phenylalanine. L-Phenylalanine + 2-Oxoglutarate <=> Phenylpyruvate + L-Glutamate (R00694, EC 2.6.1.9). Catalysed by histidinol-phosphate aminotransferase: hisC.
  (2R,3S)-3-Isopropylmalate <=> (2S)-2-Isopropyl-3-oxosuccinate. (2R,3S)-3-Isopropylmalate + NAD+ <=> (2S)-2-Isopropyl-3-oxosuccinate + NADH + H+ (R04426, EC 1.1.1.85). Catalysed by 3-isopropylmalate dehydrogenase: leuB (WCY31_06225).
  L-Arogenate <=> L-Phenylalanine. L-Arogenate <=> L-Phenylalanine + H2O + CO2 (R00691, EC 4.2.1.51). Catalysed by chorismate mutase / prephenate dehydratase: pheA.
  Acyl-carrier protein + Malonyl-CoA <=> Malonyl-[acyl-carrier protein]. Malonyl-CoA + Acyl-carrier protein <=> CoA + Malonyl-[acyl-carrier protein] (R01626, EC 2.3.1.39). Catalysed by [acyl-carrier-protein] S-malonyltransferase: fabD (WCY31_04005).
  Acetyl-CoA <=> Malonyl-CoA. ATP + Acetyl-CoA + HCO3- <=> ADP + Orthophosphate + Malonyl-CoA (R00742, EC 6.4.1.2). Catalysed by acetyl-CoA carboxylase carboxyl transferase subunit beta: accD (WCY31_05480); acetyl-CoA carboxylase biotin carboxyl carrier protein: accB (WCY31_12205).
  Acetate <=> Acetyl-CoA. ATP + Acetate + CoA <=> AMP + Diphosphate + Acetyl-CoA (R00235, EC 6.2.1.1). Catalysed by acetyl-CoA synthetase: acs (WCY31_09305).
  Malonyl-CoA <=> Dodecanoyl-[acyl-carrier protein]. Malonyl-CoA + Acetyl-CoA <=> Dodecanoyl-[acyl-carrier protein] (R11671). Catalysed by enoyl-[acyl-carrier protein] reductase I: fabI (WCY31_02800); [acyl-carrier-protein] S-malonyltransferase: fabD.
  Oxaloacetate <=> Phosphoenolpyruvate. ATP + Oxaloacetate <=> ADP + Phosphoenolpyruvate + CO2 (R00341, EC 4.1.1.49). Catalysed by phosphoenolpyruvate carboxykinase (ATP): pckA (WCY31_02940).
  Pyruvate <=> Acetyl-CoA. 2 Reduced ferredoxin + Acetyl-CoA + CO2 + 2 H+ <=> 2 Oxidized ferredoxin + Pyruvate + CoA (R01196, EC 1.2.7.1). Catalysed by pyruvate-ferredoxin/flavodoxin oxidoreductase: nifJ (WCY31_10280).
  L-Tyrosine <=> 3-(4-Hydroxyphenyl)pyruvate. L-Tyrosine + 2-Oxoglutarate <=> 3-(4-Hydroxyphenyl)pyruvate + L-Glutamate (R00734, EC 2.6.1.9). Catalysed by histidinol-phosphate aminotransferase: hisC.
  Dimethylallyl diphosphate <=> tRNA containing 6-isopentenyladenosine. Dimethylallyl diphosphate + tRNA adenine <=> Diphosphate + tRNA containing 6-isopentenyladenosine (R01122, EC 2.5.1.75). Catalysed by tRNA dimethylallyltransferase: miaA (WCY31_11115).
  3-[(1-Carboxyvinyl)oxy]benzoate <=> 6-Amino-6-deoxyfutalosine. S-Adenosyl-L-methionine + 3-[(1-Carboxyvinyl)oxy]benzoate + H2O <=> 6-Amino-6-deoxyfutalosine + L-Methionine + HCO3- (R10667, EC 2.5.1.120). Catalysed by aminodeoxyfutalosine synthase: mqnE (WCY31_10935).
  (S)-2-Acetolactate <=> (R)-Acetoin. (S)-2-Acetolactate <=> (R)-Acetoin + CO2 (R02948, EC 4.1.1.5). Catalysed by acetolactate decarboxylase: budA (WCY31_07710).
  L-Glutamate <=> 2-Oxoglutarate. 2 L-Glutamate + NADP+ <=> L-Glutamine + 2-Oxoglutarate + NADPH + H+ (R00114, EC 1.4.1.13). Catalysed by glutamate synthase (NADPH) large chain: gltB (WCY31_05470).
  L-Glutamate <=> L-Glutamyl 5-phosphate. ATP + L-Glutamate <=> ADP + L-Glutamyl 5-phosphate (R00239, EC 2.7.2.11). Catalysed by glutamate 5-kinase: proB (WCY31_00115), proB (WCY31_02160), proB (WCY31_03905).
  N-Acetyl-L-glutamate <=> N-Acetyl-L-glutamate 5-phosphate. ATP + N-Acetyl-L-glutamate <=> ADP + N-Acetyl-L-glutamate 5-phosphate (R02649, EC 2.7.2.8). Catalysed by acetylglutamate kinase: argB (WCY31_07135).
  Uroporphyrinogen I <=> Coproporphyrinogen I. Uroporphyrinogen I <=> Coproporphyrinogen I + 4 CO2 (R04972, EC 4.1.1.37). Catalysed by uroporphyrinogen decarboxylase: hemE.
  3-Phospho-D-glycerate <=> 3-Phosphonooxypyruvate. 3-Phospho-D-glycerate + NAD+ <=> 3-Phosphonooxypyruvate + NADH + H+ (R01513, EC 1.1.1.95). Catalysed by D-3-phosphoglycerate dehydrogenase / 2-oxoglutarate reductase: serA (WCY31_04670).
  L-Serine <=> Pyruvate. L-Serine <=> Pyruvate + Ammonia (R00220, EC 4.3.1.19). Catalysed by threonine dehydratase: ilvA (WCY31_04955).
  L-Serine <=> O-Phospho-L-serine. O-Phospho-L-serine + H2O <=> L-Serine + Orthophosphate (R00582, EC 3.1.3.3). Catalysed by phosphoserine phosphatase: serB (WCY31_03195).
  L-Homocysteine <=> L-Methionine. 5-Methyltetrahydrofolate + L-Homocysteine <=> Tetrahydrofolate + L-Methionine (R00946, EC 2.1.1.13). Catalysed by 5-methyltetrahydrofolate--homocysteine methyltransferase: metH (WCY31_00915).
  2-Oxo-5-methylthiopentanoic acid <=> Homomethionine. 2-Oxo-5-methylthiopentanoic acid + L-Amino acid <=> Homomethionine + 2-Oxo acid (R08622, EC 2.6.1.-). Catalysed by branched-chain amino acid aminotransferase: WCY31_11540.
  L-Homocysteine <=> L-Methionine. 5-Methyltetrahydropteroyltri-L-glutamate + L-Homocysteine <=> Tetrahydropteroyltri-L-glutamate + L-Methionine (R04405, EC 2.1.1.14). Catalysed by 5-methyltetrahydropteroyltriglutamate--homocysteine methyltransferase: metE (WCY31_07025).
  2-Phospho-D-glycerate <=> Phosphoenolpyruvate. 2-Phospho-D-glycerate <=> Phosphoenolpyruvate + H2O (R00658, EC 4.2.1.11). Catalysed by enolase 1/2/3: eno (WCY31_00900).
  2-Phospho-D-glycerate <=> 3-Phospho-D-glycerate (R01518, EC 5.4.2.12). Catalysed by 2,3-bisphosphoglycerate-independent phosphoglycerate mutase: gpmI (WCY31_02190).
  Ammonia <=> L-Glutamine. L-Glutamine + H2O <=> L-Glutamate + Ammonia (R00256, EC 3.5.1.2, 6.3.5.5). Catalysed by carbamoyl-phosphate synthase large subunit: carB; carbamoyl-phosphate synthase small subunit: carA; phosphoribosylformylglycinamidine synthase subunit PurQ / glutaminase: purQ (WCY31_08530).
  ADP <=> ATP. ATP + NDP <=> ADP + Nucleoside triphosphate (R00331, EC 2.7.4.6). Catalysed by nucleoside-diphosphate kinase: ndk (WCY31_03150).
  N-Acetyl-L-glutamate 5-semialdehyde <=> N-Acetyl-L-glutamate 5-phosphate. N-Acetyl-L-glutamate 5-semialdehyde + Orthophosphate + NADP+ <=> N-Acetyl-L-glutamate 5-phosphate + NADPH + H+ (R03443, EC 1.2.1.38). Catalysed by N-acetyl-gamma-glutamyl-phosphate reductase: argC (WCY31_10610).
  sn-Glycerol 3-phosphate <=> 1-Acyl-sn-glycerol 3-phosphate. Acyl phosphate + sn-Glycerol 3-phosphate <=> 1-Acyl-sn-glycerol 3-phosphate + Orthophosphate (R12241, EC 2.3.1.275). Catalysed by acyl phosphate:glycerol-3-phosphate acyltransferase: plsY (WCY31_09560).
  D-Ribulose 5-phosphate <=> D-Xylulose 5-phosphate (R01529, EC 5.1.3.1). Catalysed by ribulose-phosphate 3-epimerase: rpe (WCY31_02225).
  2-Polyprenyl-6-methoxy-1,4-benzoquinone <=> 2-Polyprenyl-3-methyl-6-methoxy-1,4-benzoquinone. 2-Polyprenyl-6-methoxy-1,4-benzoquinone + S-Adenosyl-L-methionine <=> 2-Polyprenyl-3-methyl-6-methoxy-1,4-benzoquinone + S-Adenosyl-L-homocysteine (R08774). Catalysed by demethylmenaquinone methyltransferase / 2-methoxy-6-polyprenyl-1,4-benzoquinol methylase: ubiE.
  D-Fructose 1,6-bisphosphate <=> Glycerone phosphate + D-Glyceraldehyde 3-phosphate (R01068, EC 4.1.2.13). Catalysed by fructose-bisphosphate aldolase, class II: fbaA (WCY31_07240).
  D-Glyceraldehyde 3-phosphate <=> 3-Phospho-D-glyceroyl phosphate. D-Glyceraldehyde 3-phosphate + Orthophosphate + NAD+ <=> 3-Phospho-D-glyceroyl phosphate + NADH + H+ (R01061, EC 1.2.1.12). Catalysed by glyceraldehyde 3-phosphate dehydrogenase (phosphorylating): gap (WCY31_10295).
  D-Glyceraldehyde 3-phosphate + D-Fructose 6-phosphate <=> D-Erythrose 4-phosphate + D-Xylulose 5-phosphate. D-Fructose 6-phosphate + D-Glyceraldehyde 3-phosphate <=> D-Erythrose 4-phosphate + D-Xylulose 5-phosphate (R01067, EC 2.2.1.1). Catalysed by transketolase: tkt (WCY31_11660).
  D-Glyceraldehyde 3-phosphate + Sedoheptulose 7-phosphate <=> D-Xylulose 5-phosphate + D-Ribose 5-phosphate. Sedoheptulose 7-phosphate + D-Glyceraldehyde 3-phosphate <=> D-Ribose 5-phosphate + D-Xylulose 5-phosphate (R01641, EC 2.2.1.1). Catalysed by transketolase: tkt.
  D-Ribose 5-phosphate <=> D-Ribulose 5-phosphate (R01056, EC 5.3.1.6). Catalysed by ribose 5-phosphate isomerase B: rpiB (WCY31_06155).
  L-2-Aminoadipate <=> 2-Oxoadipate. L-2-Aminoadipate + 2-Oxoglutarate <=> 2-Oxoadipate + L-Glutamate (R01939, EC 2.6.1.39). Catalysed by 2-aminoadipate transaminase: WCY31_09160.
  Indole <=> L-Tryptophan. L-Serine + Indole <=> L-Tryptophan + H2O (R00674, EC 4.2.1.20). Catalysed by tryptophan synthase alpha chain: trpA.
  Urea-1-carboxylate <=> CO2. Urea-1-carboxylate + H2O <=> 2 CO2 + 2 Ammonia (R00005, EC 3.5.1.54). Catalysed by allophanate hydrolase: atzF (WCY31_05960).
  L-Arginine <=> Agmatine. L-Arginine <=> Agmatine + CO2 (R00566, EC 4.1.1.19). Catalysed by arginine decarboxylase: speA (WCY31_05010).
  N1-[(S)-3-amino-3-carboxypropyl]agmatine <=> N1-(3-Aminopropyl)agmatine. N1-[(S)-3-amino-3-carboxypropyl]agmatine <=> N1-(3-Aminopropyl)agmatine + CO2 (R13284, EC 4.1.1.127). Catalysed by carboxyaminopropylagmatine decarboxylase: nspC (WCY31_05880).
  (S)-Malate <=> Fumarate. (S)-Malate <=> Fumarate + H2O (R01082, EC 4.2.1.2). Catalysed by fumarate hydratase, class II: fumC (WCY31_06565).
  D-Glucose 1-phosphate <=> alpha-D-Glucose 6-phosphate (R00959, EC 5.4.2.2). Catalysed by phosphoglucomutase: pgm (WCY31_00160).
  alpha-D-Glucose 6-phosphate <=> beta-D-Glucose 6-phosphate (R02739, EC 5.1.3.15). Catalysed by glucose-6-phosphate 1-epimerase: WCY31_08795.
  beta-D-Glucose 6-phosphate <=> D-Glucono-1,5-lactone 6-phosphate. beta-D-Glucose 6-phosphate + NADP+ <=> D-Glucono-1,5-lactone 6-phosphate + NADPH + H+ (R02736, EC 1.1.1.363, 1.1.1.49). Catalysed by glucose-6-phosphate 1-dehydrogenase: zwf (WCY31_00055).
  D-Glucono-1,5-lactone 6-phosphate <=> 6-Phospho-D-gluconate. D-Glucono-1,5-lactone 6-phosphate + H2O <=> 6-Phospho-D-gluconate (R02035, EC 3.1.1.31). Catalysed by 6-phosphogluconolactonase: pgl (WCY31_00060).
  beta-D-Glucose 6-phosphate <=> D-Glucono-1,5-lactone 6-phosphate. beta-D-Glucose 6-phosphate + NAD+ <=> D-Glucono-1,5-lactone 6-phosphate + NADH + H+ (R10907, EC 1.1.1.363). Catalysed by glucose-6-phosphate 1-dehydrogenase: zwf.
  D-Glucose 1-phosphate <=> D-Glucose 6-phosphate (R08639, EC 5.4.2.2). Catalysed by phosphoglucomutase: pgm.
  D-Glucose 6-phosphate <=> D-Glucose. ATP + D-Glucose <=> ADP + D-Glucose 6-phosphate (R00299, EC 2.7.1.2). Catalysed by glucokinase: glk (WCY31_03640).
  Starch <=> D-Glucose 1-phosphate. Starch + Orthophosphate <=> Amylose + D-Glucose 1-phosphate (R02111, EC 2.4.1.1). Catalysed by glycogen phosphorylase: glgP (WCY31_06740); 4-alpha-glucanotransferase: malQ (WCY31_02495).
  Succinate <=> Succinyl-CoA. ATP + Succinate + CoA <=> ADP + Orthophosphate + Succinyl-CoA (R00405, EC 6.2.1.5). Catalysed by succinyl-CoA synthetase alpha subunit: sucD (WCY31_06555); succinyl-CoA synthetase beta subunit: sucC (WCY31_06560).
  Succinate <=> Fumarate. Quinone + Succinate <=> Hydroquinone + Fumarate (R02164, EC 1.3.5.1). Catalysed by succinate dehydrogenase flavoprotein subunit: sdhA (WCY31_06075); succinate dehydrogenase iron-sulfur subunit: sdhB (WCY31_06070).
  L-Threonine <=> 2-Oxobutanoate. L-Threonine <=> 2-Oxobutanoate + Ammonia (R00996, EC 4.3.1.19). Catalysed by threonine dehydratase: ilvA.
  Fe-coproporphyrin III <=> Coproporphyrin III. Fe-coproporphyrin III + 2 H+ <=> Coproporphyrin III + Fe2+ (R11329, EC 4.99.1.9). Catalysed by protoporphyrin/coproporphyrin ferrochelatase: hemH.
  Aminofructose 6-phosphate <=> Iminoerythrose 4-phosphate. Aminofructose 6-phosphate + D-Ribose 5-phosphate <=> Iminoerythrose 4-phosphate + Sedoheptulose 7-phosphate (R06590, EC 2.2.1.1). Catalysed by transketolase: tkt.
  IMP <=> 1-(5'-Phosphoribosyl)-5-formamido-4-imidazolecarboxamide. IMP + H2O <=> 1-(5'-Phosphoribosyl)-5-formamido-4-imidazolecarboxamide (R01127, EC 3.5.4.10). Catalysed by phosphoribosylaminoimidazolecarboxamide formyltransferase / IMP cyclohydrolase: purH (WCY31_10160).
  IMP <=> Xanthosine 5'-phosphate. IMP + NAD+ + H2O <=> Xanthosine 5'-phosphate + NADH + H+ (R01130, EC 1.1.1.205). Catalysed by IMP dehydrogenase: guaB (WCY31_08705).
  Xanthosine 5'-phosphate <=> Xanthosine. Xanthosine 5'-phosphate + H2O <=> Xanthosine + Orthophosphate (R02719, EC 3.1.3.5). Catalysed by 5'/3'-nucleotidase: surE (WCY31_10640).
  Sulfate <=> Adenylyl sulfate. ATP + Sulfate <=> Diphosphate + Adenylyl sulfate (R00529, EC 2.7.7.4). Catalysed by sulfate adenylyltransferase subunit 1: cysN (WCY31_11415), cysN (WCY31_12620); sulfate adenylyltransferase subunit 2: cysD (WCY31_11420), cysD (WCY31_12625); sulfate adenylyltransferase: WCY31_09885.
  L-Asparagine <=> L-Aspartate. ATP + L-Aspartate + L-Glutamine + H2O <=> AMP + Diphosphate + L-Asparagine + L-Glutamate (R00578, EC 6.3.5.4). Catalysed by asparagine synthase (glutamine-hydrolysing): asnB (WCY31_12160).
  Ethanol <=> Acetaldehyde. Ethanol + NADP+ <=> Acetaldehyde + NADPH + H+ (R00746, EC 1.1.1.2). Catalysed by alcohol dehydrogenase (NADP+): WCY31_02660.
  5-Phosphoribosylamine <=> 5-Phospho-alpha-D-ribose 1-diphosphate. 5-Phosphoribosylamine + Diphosphate + L-Glutamate <=> L-Glutamine + 5-Phospho-alpha-D-ribose 1-diphosphate + H2O (R01072, EC 2.4.2.14). Catalysed by amidophosphoribosyltransferase: purF (WCY31_11560).
  L-Leucine <=> 4-Methyl-2-oxopentanoate. L-Leucine + 2-Oxoglutarate <=> 4-Methyl-2-oxopentanoate + L-Glutamate (R01090, EC 2.6.1.42). Catalysed by branched-chain amino acid aminotransferase: WCY31_11540.
  beta-D-Glucose <=> beta-D-Glucose 6-phosphate. ATP + beta-D-Glucose <=> ADP + beta-D-Glucose 6-phosphate (R01600, EC 2.7.1.2). Catalysed by glucokinase: glk.
  Apo-[acyl-carrier protein] <=> Acyl-carrier protein. CoA + Apo-[acyl-carrier protein] <=> Adenosine 3',5'-bisphosphate + Acyl-carrier protein (R01625, EC 2.7.8.7). Catalysed by holo-[acyl-carrier protein] synthase: acpS (WCY31_03690).
  alpha-D-Glucose <=> alpha-D-Glucose 6-phosphate. ATP + alpha-D-Glucose <=> ADP + alpha-D-Glucose 6-phosphate (R01786, EC 2.7.1.2). Catalysed by glucokinase: glk.
  5-Phosphoribosylamine <=> 5'-Phosphoribosylglycinamide. ATP + 5-Phosphoribosylamine + Glycine <=> ADP + Orthophosphate + 5'-Phosphoribosylglycinamide (R04144, EC 6.3.4.13). Catalysed by phosphoribosylamine---glycine ligase: purD (WCY31_10515).
  5'-Phosphoribosylglycinamide <=> 5'-Phosphoribosyl-N-formylglycinamide. 10-Formyltetrahydrofolate + 5'-Phosphoribosylglycinamide <=> Tetrahydrofolate + 5'-Phosphoribosyl-N-formylglycinamide (R04325, EC 2.1.2.2). Catalysed by phosphoribosylglycinamide formyltransferase 1: purN (WCY31_00645).
  5'-Phosphoribosyl-N-formylglycinamide <=> 2-(Formamido)-N1-(5'-phosphoribosyl)acetamidine. ATP + 5'-Phosphoribosyl-N-formylglycinamide + L-Glutamine + H2O <=> ADP + Orthophosphate + 2-(Formamido)-N1-(5'-phosphoribosyl)acetamidine + L-Glutamate (R04463, EC 6.3.5.3). Catalysed by phosphoribosylformylglycinamidine synthase subunit PurS: purS (WCY31_08525); phosphoribosylformylglycinamidine synthase subunit PurQ / glutaminase: purQ; phosphoribosylformylglycinamidine synthase subunit PurL: purL (WCY31_03255).
  2-(Formamido)-N1-(5'-phosphoribosyl)acetamidine <=> Aminoimidazole ribotide. ATP + 2-(Formamido)-N1-(5'-phosphoribosyl)acetamidine <=> ADP + Orthophosphate + Aminoimidazole ribotide (R04208, EC 6.3.3.1). Catalysed by phosphoribosylformylglycinamidine cyclo-ligase: purM (WCY31_01165).
  5-Carboxyamino-1-(5-phospho-D-ribosyl)imidazole <=> 1-(5-Phospho-D-ribosyl)-5-amino-4-imidazolecarboxylate (R07405, EC 5.4.99.18). Catalysed by 5-(carboxyamino)imidazole ribonucleotide mutase: purE (WCY31_02140).
  1-(5-Phospho-D-ribosyl)-5-amino-4-imidazolecarboxylate <=> 1-(5'-Phosphoribosyl)-5-amino-4-(N-succinocarboxamide)-imidazole. ATP + 1-(5-Phospho-D-ribosyl)-5-amino-4-imidazolecarboxylate + L-Aspartate <=> ADP + Orthophosphate + 1-(5'-Phosphoribosyl)-5-amino-4-(N-succinocarboxamide)-imidazole (R04591, EC 6.3.2.6). Catalysed by phosphoribosylaminoimidazole-succinocarboxamide synthase: purC (WCY31_08520).
  1-(5'-Phosphoribosyl)-5-amino-4-(N-succinocarboxamide)-imidazole <=> 1-(5'-Phosphoribosyl)-5-amino-4-imidazolecarboxamide. 1-(5'-Phosphoribosyl)-5-amino-4-(N-succinocarboxamide)-imidazole <=> Fumarate + 1-(5'-Phosphoribosyl)-5-amino-4-imidazolecarboxamide (R04559, EC 4.3.2.2). Catalysed by adenylosuccinate lyase: purB (WCY31_12710).
  1-(5'-Phosphoribosyl)-5-amino-4-imidazolecarboxamide <=> 1-(5'-Phosphoribosyl)-5-formamido-4-imidazolecarboxamide. 10-Formyltetrahydrofolate + 1-(5'-Phosphoribosyl)-5-amino-4-imidazolecarboxamide <=> Tetrahydrofolate + 1-(5'-Phosphoribosyl)-5-formamido-4-imidazolecarboxamide (R04560, EC 2.1.2.3). Catalysed by phosphoribosylaminoimidazolecarboxamide formyltransferase / IMP cyclohydrolase: purH.
  2-Octaprenyl-6-methoxy-1,4-benzoquinone <=> 2-Octaprenyl-3-methyl-6-methoxy-1,4-benzoquinone. 2-Octaprenyl-6-methoxy-1,4-benzoquinone + S-Adenosyl-L-methionine <=> 2-Octaprenyl-3-methyl-6-methoxy-1,4-benzoquinone + S-Adenosyl-L-homocysteine (R04990). Catalysed by demethylmenaquinone methyltransferase / 2-methoxy-6-polyprenyl-1,4-benzoquinol methylase: ubiE.
  UDP-glucose <=> D-Glucose 1-phosphate. UTP + D-Glucose 1-phosphate <=> Diphosphate + UDP-glucose (R00289, EC 2.7.7.9). Catalysed by UTP--glucose-1-phosphate uridylyltransferase: galU (WCY31_07855).

[Other genes on the map]
  plsX (WCY31_03165): phosphate acyltransferase [K03621; EC 2.3.1.274]
  aguB (WCY31_11265): N-carbamoylputrescine amidase [K12251; EC 3.5.1.53]

[Modules complete in this genome]
  Valine/isoleucine biosynthesis, pyruvate => valine / 2-oxobutanoate => isoleucine (M00019)
  Cysteine biosynthesis, serine => cysteine (M00021)
  Shikimate pathway, phosphoenolpyruvate + erythrose-4P => chorismate (M00022)
  Tryptophan biosynthesis, chorismate => tryptophan (M00023)
  Histidine biosynthesis, PRPP => histidine (M00026)
  Heme biosynthesis, plants and bacteria, glutamate => heme (M00121)
  Leucine biosynthesis, 2-oxoisovalerate => 2-oxoisocaproate (M00432)
  dTDP-L-Rha biosynthesis, Glc-1P => dTDP-L-Rha (M00793)
